Organism: Rattus norvegicus
Category: Metabolic

Summary:
A triglyceride (TG, triacylglycerol, TAG, or triacylglyceride) is an ester derived from glycerol and three fatty acids. Triglycerides are the main constituents of body fat in humans and other animals, as well as vegetable fat. They are also present in the blood to enable the bidirectional transference of adipose fat and blood glucose from the liver, and are a major component of human skin oils (Wikipedia). De novo biosynthesis of triglycerides is also known as the phosphatidic acid pathway, and it is mainly associated with the liver and adipose tissue. All membrane-localized enzymes are coloured dark green in the image. First, dihydroxyacetone phosphate (or glycerone phosphate) from glycolysis is used by the cytosolic enzyme glycerol-3-phosphate dehydrogenase [NAD(+)] to synthesize sn-glycerol 3-phosphate. Second, the mitochondrial outer membrane enzyme glycerol-3-phosphate acyltransferase esterifies an acyl-group to the sn-1 position of sn-glycerol 3-phosphate to form 1-acyl-sn-glycerol 3-phosphate (lysophosphatidic acid or LPA). The next three steps are localized to the endoplasmic reticulum membrane. The enzyme 1-acyl-sn-glycerol-3-phosphate acyltransferase converts LPA into phosphatidic acid (1,2-diacyl-sn-glycerol 3-phosphate) by esterifying an acyl-group to the sn-2 position of the glycerol backbone. Next, magnesium-dependent phosphatidate phosphatase catalyzes the conversion of phosphatidic acid into diacylglycerol. Last, the enzyme diacylglycerol O-acyltransferase synthesizes triacylglycerol from diacylglycerol and a fatty acyl-CoA.

Reactions:
1. NADH + Dihydroxyacetone phosphate + Hydrogen Ion => NAD + Glycerol 3-phosphate; catalysed by Glycerol-3-phosphate dehydrogenase [NAD(+)], cytoplasmic (Gpd1l)
2. Octanoyl-CoA + Glycerol 3-phosphate => Coenzyme A + LPA(8:0/0:0); catalysed by Glycerol-3-phosphate acyltransferase 2, mitochondrial (Gpat2)
3. Transport: LPA(8:0/0:0) [Mitochondrial Outer Membrane] => LPA(8:0/0:0) [Endoplasmic Reticulum Membrane]
4. LPA(8:0/0:0) + Tetradecanoyl-CoA => Coenzyme A + PA(8:0/14:0); catalysed by 1-acylglycerol-3-phosphate O-acyltransferase 1
5. Water + PA(8:0/14:0) => DG(8:0/14:0/0:0) + Phosphate; catalysed by Lipin 2
6. Isodocosanoyl-CoA + DG(8:0/14:0/0:0) => Coenzyme A + TG(8:0/14:0/i-22:0); catalysed by Diacylglycerol O-acyltransferase (Dgat1)

Linked pathways:
Glycolysis via Dihydroxyacetone phosphate

Proteins:
Glycerol-3-phosphate dehydrogenase [NAD(+)] (Gpd1l, D3ZAP9); Glycerol-3-phosphate acyltransferase 2, mitochondrial (Gpat2, D3ZI76); 1-acylglycerol-3-phosphate O-acyltransferase 1; Lipin 2; Diacylglycerol O-acyltransferase 1 (Dgat1, Q9ERM3)

Metabolites:
Coenzyme A; DG(8:0/14:0/0:0); Dihydroxyacetone phosphate; Glycerol 3-phosphate; Hydrogen Ion; Isodocosanoyl-CoA; LPA(8:0/0:0); NAD; NADH; Octanoyl-CoA; PA(8:0/14:0); Phosphate; TG(8:0/14:0/i-22:0); Tetradecanoyl-CoA; Water

Pathway: De Novo Triacylglycerol Biosynthesis TG(8:0/14:0/i-22:0) (SMP0106408, PW107449)